Path2Models BMID000000141140: Lysine biosynthesis
Organism: Burkholderia rhizoxinica (strain DSM 19002 / CIP 109453 / HKI 454)
16 reactions and 25 genes.
The model assigns no subsystems; reactions are grouped by the KEGG pathway of their KEGG reaction, so a group may be only a fragment of its pathway. Arrows are two-way because the pipeline did not curate directions.

1. ATP:L-aspartate 4-phosphotransferase (MNXR861_i), EC 2.7.2.4
   ATP + L-aspartate(1-) ⇌ 4-phosphonato-L-aspartic acid(2-) + ADP  (intracellular)
   Genes: RBRH_03956 or MetaCyc_GJIB_1951_MONOMER

2. L-Aspartate-4-semialdehyde:NADP+ oxidoreductase (phosphorylating) (MNXR832_i), EC 1.2.1.11
   H(+) + 4-phosphonato-L-aspartic acid(2-) + NADPH ⇌ L-aspartate 4-semialdehyde + NADP(+) + phosphate  (intracellular)
   Genes: RBRH_00180 or MetaCyc_GJIB_2140_MONOMER

3. L-Homoserine:NAD+ oxidoreductase (MNXR3044_i), EC 1.1.1.3
   H(+) + NADH(2-) + L-aspartate 4-semialdehyde ⇌ L-homoserine zwitterion + NAD(+)  (intracellular)
   Genes: RBRH_03674

4. L-homoserine:NADP+ oxidoreductase (MNXR3045_i), EC 1.1.1.3
   H(+) + L-aspartate 4-semialdehyde + NADPH ⇌ L-homoserine zwitterion + NADP(+)  (intracellular)
   Genes: RBRH_03674 or MetaCyc_GJIB_1448_MONOMER

5. 2,3,4,5-Tetrahydrodipicolinate:NADP+ oxidoreductase (MNXR1556_i), EC 1.3.1.26
   H(+) + NADPH + (S)-2,3-dihydrodipicolinate ⇌ (S)-2,3,4,5-tetrahydrodipicolinate(2-) + NADP(+)  (intracellular)
   Genes: RBRH_03182

6. 2,3,4,5-Tetrahydrodipicolinate:NAD+ oxidoreductase (MNXR15595_i), EC 1.3.1.26
   H(+) + NADH(2-) + (S)-2,3-dihydrodipicolinate ⇌ (S)-2,3,4,5-tetrahydrodipicolinate(2-) + NAD(+)  (intracellular)
   Genes: RBRH_03182

7. Succinyl-CoA:2,3,4,5-tetrahydropyridine-2,6-dicarboxylate N-succinyltransferase (MNXR5036_i), EC 2.3.1.117
   H2O + (S)-2,3,4,5-tetrahydrodipicolinate(2-) + succinyl-CoA(5-) ⇌ CoA + L-2-succinylamino-6-oxoheptanedioate(3-)  (intracellular)
   Genes: RBRH_03589

8. N-Succinyl-L-2,6-diaminoheptanedioate:2-oxoglutarate amino-transferase (MNXR32377_i), EC 2.6.1.17
   L-2-succinylamino-6-oxoheptanedioate(3-) + L-glutamate ⇌ N-(3-carboxylatopropionyl)-LL-2,6-diaminopimelate(2-) + 2-oxoglutarate  (intracellular)
   Genes: RBRH_00911 or RBRH_03588 or MetaCyc_GJIB_1535_MONOMER

9. N-Succinyl-LL-2,6-diaminoheptanedioate amidohydrolase (MNXR4792_i), EC 3.5.1.18
   succinate(2-) + (2S,6S)-2,6-diaminopimelic acid dizwitterion ⇌ N-(3-carboxylatopropionyl)-LL-2,6-diaminopimelate(2-) + H2O  (intracellular)
   Genes: RBRH_03591 or MetaCyc_GJIB_1532_MONOMER

10. R04336 (MNXR15641_i), EC 3.5.99.-
   H(+) + H2O + (S)-2,3,4,5-tetrahydrodipicolinate(2-) ⇌ (S)-2-amino-6-oxopimelate  (intracellular)

11. L-aspartate-4-semialdehyde hydro-lyase [adding pyruvate and cyclizing; (2S,4S)-4-hydroxy-2,3,4,5-tetrahydrodipicolinate-forming] (MNXR61396_i), EC 4.3.3.-, 4.3.3.7
   pyruvate + L-aspartate 4-semialdehyde ⇌ H(+) + H2O + (4S)-4-hydroxy-2,3,4,5-tetrahydro-(2S)-dipicolinate  (intracellular)
   Genes: RBRH_03860 or MetaCyc_GJIB_1987_MONOMER

12. UDP-N-acetylmuramoyl-L-alanyl-D-glutamyl-meso-2,6-diaminoheptanedioate:D-alanyl-D-alanine ligase(ADP-forming) (MNXR5251_i), EC 6.3.2.10, 6.3.2.15
   H(+) + UDP-N-acetylmuramoyl-L-alanyl-D-glutamyl-6-carboxy-L-lysyl-D-alanyl-D-alanine + ADP + phosphate ⇌ UDP-N-acetylmuramoyl-L-alanyl-D-gamma-glutamyl-meso-2,6-diaminoheptanedioate(4-) + ATP + D-alanyl-D-alanine  (intracellular)
   Genes: RBRH_03260 or MetaCyc_GJIB_317_MONOMER

13. UDP-N-acetylmuramoyl-L-alanyl-D-glutamate:(L)-meso-2,6-diaminoheptanedioate gamma-ligase (ADP-forming) (MNXR5186_i), EC 6.3.2.13
   H(+) + UDP-N-acetylmuramoyl-L-alanyl-D-gamma-glutamyl-meso-2,6-diaminoheptanedioate(4-) + ADP + phosphate ⇌ ATP + meso-2,6-diaminopimelic acid dizwitterion + UDP-N-acetylmuramoyl-L-alanyl-D-glutamate(4-)  (intracellular)
   Genes: RBRH_03261 or MetaCyc_GJIB_316_MONOMER

14. LL-2,6-Diaminoheptanedioate 2-epimerase (MNXR1432_i), EC 5.1.1.7
   (2S,6S)-2,6-diaminopimelic acid dizwitterion ⇌ meso-2,6-diaminopimelic acid dizwitterion  (intracellular)
   Genes: RBRH_03424 or MetaCyc_GJIB_2868_MONOMER

15. meso-2,6-diaminoheptanedioate carboxy-lyase (L-lysine-forming) (MNXR1430_i), EC 4.1.1.20
   H(+) + meso-2,6-diaminopimelic acid dizwitterion ⇌ CO(2) + L-lysinium(1+)  (intracellular)
   Genes: RBRH_02333 or MetaCyc_GJIB_1098_MONOMER

16. 2-Hydroxybutane-1,2,4-tricarboxylate hydro-lyase (MNXR3441_i), EC 4.2.1.114, 4.2.1.36, 4.2.1.79
   H2O + but-1-ene-1,2,4-tricarboxylate ⇌ (2R)-homocitrate  (intracellular)
   Genes: RBRH_00163 or RBRH_00391